Phospholipid Biosynthesis CL(14:0/15:0/14:0/15:0) (SMP0647225)

Organism: Campylobacter rectus RM3267
Category: Metabolite Pathway / Metabolic
Propagated by homology from SMP0001810

Summary
Phospholipids are membrane components in E. coli. The major phospholipids of E. coli are phosphatidylethanolamine, phosphatidylglycerol, and cardiolipin. All phospholipids contain sn-glycerol-3-phosphate esterified with fatty acids at the sn-1 and sn-2 positions. The reaction starts from a glycerone phosphate (dihydroxyacetone phosphate) produced in glycolysis. The glycerone phosphate is transformed into an sn-glycerol 3-phosphate (glycerol 3 phosphate) by NADPH-driven glycerol-3-phosphate dehydrogenase. sn-Glycerol 3-phosphate is transformed to a 1-acyl-sn-glycerol 3-phosphate (lysophosphatidic acid). This can be achieved by an sn-glycerol-3-phosphate acyltransferase that interacts either with a long-chain acyl-CoA or with an acyl-[acp]. The 1-acyl-sn-glycerol 3-phosphate is transformed into a 1,2-diacyl-sn-glycerol 3-phosphate (phosphatidic acid) through a 1-acylglycerol-3-phosphate O-acyltransferase. This compound is then converted into a CPD-diacylglycerol through a CTP phosphatidate cytididyltransferase. CPD-diacylglycerol can be transformed either into an L-1-phosphatidylserine or an L-1-phosphatidylglycerol-phosphate through a phosphatidylserine synthase or a phosphatidylglycerophosphate synthase, respectively. The L-1-phosphatidylserine transforms into L-1-phosphatidylethanolamine through a phosphatidylserine decarboxylase. On the other hand, L-1-phosphatidylglycerol-phosphate gets transformed into an L-1-phosphatidyl-glycerol through a phosphatidylglycerophosphatase. These 2 products combine to produce a cardiolipin and an ethanolamine. The L-1 phosphatidyl-glycerol can also interact with cardiolipin synthase resulting in a glycerol and a cardiolipin.